2-Oxocarboxylic acid metabolism in Lactiplantibacillus plantarum WCFS1
Subsystem of model_lp7 (SystemsBioinformatics/pub-data), a genome-scale metabolic model of Lactiplantibacillus plantarum WCFS1. It holds 17 reactions and 12 genes.

1. R00669 (N-Acetylornithine+H2O<=>Acetate+L-Ornithine)
   N-Acetylornithine + H2O <-> L-Ornithine + Acetate  (C 00001)
   Genes: lp_0488

2. R02282 (N-Acetylornithine+L-Glutamate<=>L-Ornithine+N-Acetyl-L-glutamate)
   N-Acetylornithine + L-Glutamate <-> L-Ornithine + N-Acetyl-L-glutamate  (C 00001)
   Genes: lp_0529

3. R02649 (ATP+N-Acetyl-L-glutamate<=>ADP+N-Acetyl-L-glutamate5-phosphate)
   N-Acetyl-L-glutamate + ATP <-> N-Acetyl-L-glutamate 5-phosphate + ADP  (C 00001)
   Genes: lp_0488 or lp_0530

4. R03443 (N-Acetyl-L-glutamate5-semialdehyde+Orthophosphate+NADP+<=>N-Acetyl-L-glutamate5-phosphate+NADPH+H+)
   NADP+ + N-Acetyl-L-glutamate 5-semialdehyde + Orthophosphate <-> NADPH + N-Acetyl-L-glutamate 5-phosphate + H+  (C 00001)
   Genes: lp_0528

5. R00259 (Acetyl-CoA+L-Glutamate<=>CoA+N-Acetyl-L-glutamate)
   Acetyl-CoA + L-Glutamate <-> CoA + N-Acetyl-L-glutamate  (C 00001)
   Genes: lp_0529

6. R02291 (L-Aspartate4-semialdehyde+Orthophosphate+NADP+<=>4-Phospho-L-aspartate+NADPH+H+)
   NADP+ + L-Aspartate 4-semialdehyde + Orthophosphate <-> NADPH + 4-Phospho-L-aspartate + H+  (C 00001)
   Genes: lp_2570

7. R00480 (ATP+L-Aspartate<=>ADP+4-Phospho-L-aspartate)
   L-Aspartate + ATP <-> 4-Phospho-L-aspartate + ADP  (C 00001)
   Genes: lp_2308

8. R01090 (L-Leucine+2-Oxoglutarate<=>4-Methyl-2-oxopentanoate+L-Glutamate)
   2-Oxoglutarate + L-Leucine <-> 4-Methyl-2-oxopentanoate + L-Glutamate  (C 00001)
   Genes: lp_2390

9. R02199 (L-Isoleucine+2-Oxoglutarate<=>(S)-3-Methyl-2-oxopentanoicacid+L-Glutamate)
   2-Oxoglutarate + L-Isoleucine <-> (S)-3-Methyl-2-oxopentanoic acid + L-Glutamate  (C 00001)
   Genes: lp_2390

10. R02283 (N-Acetylornithine+2-Oxoglutarate<=>N-Acetyl-L-glutamate5-semialdehyde+L-Glutamate)
   N-Acetylornithine + 2-Oxoglutarate <-> N-Acetyl-L-glutamate 5-semialdehyde + L-Glutamate  (C 00001)
   Genes: lp_0531

11. R00694 (L-Phenylalanine+2-Oxoglutarate<=>Phenylpyruvate+L-Glutamate)
   L-Phenylalanine + 2-Oxoglutarate <-> Phenylpyruvate + L-Glutamate  (C 00001)
   Genes: lp_2551 or lp_1407

12. R00734 (L-Tyrosine+2-Oxoglutarate<=>3-(4-Hydroxyphenyl)pyruvate+L-Glutamate)
   L-Tyrosine + 2-Oxoglutarate <-> 3-(4-Hydroxyphenyl)pyruvate + L-Glutamate  (C 00001)
   Genes: lp_2551 or lp_1407

13. R01214 (L-Valine+2-Oxoglutarate<=>3-Methyl-2-oxobutanoicacid+L-Glutamate)
   2-Oxoglutarate + L-Valine <-> 3-Methyl-2-oxobutanoic acid + L-Glutamate  (C 00001)
   Genes: lp_2390

14. R01213 (alpha-Isopropylmalate+CoA<=>Acetyl-CoA+3-Methyl-2-oxobutanoicacid+H2O)
   alpha-Isopropylmalate + CoA <-> Acetyl-CoA + 3-Methyl-2-oxobutanoic acid + H2O  (C 00001)
   Genes: lp_3476

15. R01652 (4-Methyl-2-oxopentanoate+CO2<=>(2S)-2-Isopropyl-3-oxosuccinate)
   4-Methyl-2-oxopentanoate + CO2 <-> (2S)-2-Isopropyl-3-oxosuccinate  (C 00001)

16. R00226 ((S)-2-Acetolactate+CO2<=>2Pyruvate)
   (S)-2-Acetolactate + CO2 <-> 2 Pyruvate  (C 00001)
   Genes: lp_1005

17. R08648 (Pyruvate+2-Oxobutanoate<=>(S)-2-Aceto-2-hydroxybutanoate+CO2)
   2-Oxobutanoate + Pyruvate <-> (S)-2-Aceto-2-hydroxybutanoate + CO2  (C 00001)
   Genes: lp_1005